One subsystem of GCF_000154205.1_ASM15420v1_genomic (zimmmermann-kogadeeva-group/GEMsembler), a genome-scale metabolic model of an organism or community that the file does not name: 4 reactions and 1 gene.

1. AMP:diphosphate phospho-D-ribosyltransferase, EC 2.4.2.7
   PRPP + Adenine -> H+ + AMP + PPi  (cytosol)
   Genes: NZ_DS362239.1_207754_208275

2. GMP:diphosphate 5-phospho-alpha-D-ribosyltransferase, EC 2.4.2.7
   PRPP + Guanine -> H+ + PPi + GMP  (cytosol)
   Genes: NZ_DS362239.1_207754_208275

3. 1-(5'-Phosphoribosyl)-5-amino-4-imidazolecarboxamide:pyrophosphate phosphoribosyltransferase, EC 2.4.2.7
   PRPP + 5-Amino-4-imidazolecarboxyamide -> H+ + PPi + AICAR  (cytosol)
   Genes: NZ_DS362239.1_207754_208275

4. adenine phosphoribosyltransferase, EC 2.4.2.7
   H+ + PPi + AICAR <-> PRPP + C04051  (cytosol)
   Genes: NZ_DS362239.1_207754_208275

Subsystem: glyphosate degradation III